One subsystem of 1720294.6 (emmamglass/ProbioticsAndWomensHealth), a genome-scale metabolic model of Eisenbergiella massiliensis: 73 reactions and 141 genes.
The model file names no subsystems; reactions are grouped by the subsystem or pathway that their identifiers have in BiGG, VMH, KEGG or MetaCyc, so a group may be only a fragment of its pathway.
Gene identifiers with a prefix, such as sok:D0B54_20820, appear to be sequence matches in KEGG and can belong to other species.

1. Adenylate Cyclase, Nucleus, EC 4.6.1.1
   ATP => cAMP + PPi + H+  (cytosol)
   Genes: sok:D0B54_20820 or oxy:HCG48_24790 or oxy:HCG48_12630 or lfs:HFV01_24045 or mlg:CWB41_11695 or ter:Tery_3412 or arp:NIES39_E02730 or lch:Lcho_0045 or bdq:CIK05_13135 or rga:RGR602_CH00817 or lfi:LFML04_1392 or hhg:XM38_000160 or cap:CLDAP_05270 or hau:Haur_2161 or noh:G5V57_15445 or oni:Osc7112_0678 or bok:DM82_134 or oac:Oscil6304_4176 or rhz:RHPLAN_22740 or bof:FQV39_14950 or dwd:DSCW_13720 or hqi:H9L05_03445 or mtun:MTUNDRAET4_3141 or oac:Oscil6304_5106 or oni:Osc7112_5909 or bdc:DOE51_05250 or len:LEP3755_10520 or sulr:B649_05835 or lbo:LBWT_16550 or rhl:LPU83_pLPU83d0820 or rlb:RLEG3_27635 or rix:RO1_20630 or lfs:HFV01_30595 or dba:Dbac_0632 or rrs:RoseRS_2694 or aba:Acid345_2395

2. Adenosine 3',5'-Phosphate 5'-Nucleotidohydrolase, Nucleus, EC 3.1.4.17, 3.1.4.53
   H2O + cAMP => AMP + H+  (cytosol)
   Genes: fsy:FsymDg_3445 or cuh:BJN34_28145 or ccoh:SAMEA4530647_0482 or rut:FIU92_00235 or peh:Spb1_23720

3. Guanylate Cyclase, Nucleus, EC 4.6.1.1, 4.6.1.2
   GTP => cGMP + PPi + H+  (cytosol)
   Genes: sok:D0B54_20820 or oxy:HCG48_24790 or oxy:HCG48_12630 or lfs:HFV01_24045 or mlg:CWB41_11695 or ter:Tery_3412 or arp:NIES39_E02730 or lch:Lcho_0045 or bdq:CIK05_13135 or rga:RGR602_CH00817 or lfi:LFML04_1392 or hhg:XM38_000160 or cap:CLDAP_05270 or hau:Haur_2161 or noh:G5V57_15445 or oni:Osc7112_0678 or bok:DM82_134 or oac:Oscil6304_4176 or rhz:RHPLAN_22740 or bof:FQV39_14950 or dwd:DSCW_13720 or hqi:H9L05_03445 or mtun:MTUNDRAET4_3141 or oac:Oscil6304_5106 or oni:Osc7112_5909 or bdc:DOE51_05250 or len:LEP3755_10520 or sulr:B649_05835 or lbo:LBWT_16550 or rhl:LPU83_pLPU83d0820 or rlb:RLEG3_27635 or rix:RO1_20630 or lfs:HFV01_30595 or dba:Dbac_0632 or rrs:RoseRS_2694 or aba:Acid345_2395

4. Gtp Diphosphokinase, EC 2.7.6.5
   ATP + GTP <=> Guanosine 5'-triphosphate,3'-diphosphate + AMP + 2 H+  (cytosol)
   Genes: rto:RTO_09410 or bpb:bpr_I1346 or cpro:CPRO_04790 or rum:CK1_06050 or bcf:bcf_25655 or rob:CK5_15320

5. Guanosine-5'-Triphosphate,3'-Diphosphate Pyrophosphatase, EC 3.6.1.11, 3.6.1.40
   H2O + Guanosine 5'-triphosphate,3'-diphosphate => Phosphate + H+ + Guanosine 3',5'-bis(diphosphate)  (cytosol)
   Genes: bpb:bpr_I1729

6. Guanosine-3',5'-bis(diphosphate) 3'-pyrophosphohydrolase, EC 3.1.7.2
   Guanosine 3',5'-bis(diphosphate) + H2O => PPi + GDP  (cytosol)
   Genes: bpb:bpr_I1346

7. 5'-Nucleotidase, EC 3.1.3.5
   H2O + AMP => Phosphate + Adenosine  (cytosol)
   Genes: bana:BARAN1_0251 or css:Cst_c08990 or hsd:SD1D_0142 or pib:BBD41_29180 or emt:CPZ25_014430 or elm:ELI_2095

8. Purine Nucleoside Phosphorylase, EC 2.4.2.1
   Adenosine + Phosphate <=> Adenine + Ribose 1-phosphate  (cytosol)
   Genes: ols:Olsu_1422 or bhu:bhn_I1293 or apv:Apar_0977

9. Deoxyadenosine:orthophosphate ribosyltransferase, EC 2.4.2.1
   Adenine + deoxyribose-1-phosphate => Deoxyadenosine + Phosphate  (cytosol)
   Genes: ols:Olsu_1422 or bhu:bhn_I1293 or apv:Apar_0977

10. Deoxyadenosine Aminohydrolase, EC 3.5.4.4
   H2O + H+ + Deoxyadenosine <=> NH3 + Deoxyinosine  (cytosol)
   Genes: pri:PRIO_0273

11. ADENPRIBOSYLTRAN-RXN, EC 2.4.2.7, 2.4.2.8
   PRPP + Adenine => PPi + AMP + H+  (cytosol)
   Genes: syf:Synpcc7942_2454 or cbol:CGC65_28935 or bpb:bpr_I2906 or capr:EQM14_01920

12. N-Ribosyladenine Ribohydrolase, EC 3.2.2.1, 3.2.2.7
   H2O + Adenosine <=> Adenine + beta-D-Ribofuranose  (cytosol)
   Genes: camu:CA2015_0053 or anr:Ana3638_09540

13. Inosinase, EC 3.2.2.1, 3.2.2.2
   H2O + Inosine <=> HYXN + beta-D-Ribofuranose  (cytosol)
   Genes: camu:CA2015_0053 or anr:Ana3638_09540

14. Inosine:Phosphate Alpha-D-Ribosyltransferase, EC 2.4.2.1, 2.4.2.15
   HYXN + Ribose 1-phosphate => Inosine + Phosphate  (cytosol)
   Genes: ols:Olsu_1422 or bhu:bhn_I1293 or apv:Apar_0977

15. 5'-AMP nucleotidase, EC 3.1.3.5, 3.1.3.99
   H2O + IMP <=> Phosphate + Inosine  (cytosol)
   Genes: bana:BARAN1_0251 or css:Cst_c08990 or hsd:SD1D_0142 or pib:BBD41_29180 or emt:CPZ25_014430 or elm:ELI_2095

16. Adenosine Deaminase, EC 3.5.4.4
   H2O + H+ + Adenosine <=> NH3 + Inosine  (cytosol)
   Genes: pri:PRIO_0273

17. Deoxyinosine:orthophosphate ribosyltransferase, EC 2.4.2.1, 2.4.2.4
   HYXN + deoxyribose-1-phosphate => Deoxyinosine + Phosphate  (cytosol)
   Genes: ols:Olsu_1422 or bhu:bhn_I1293 or apv:Apar_0977

18. Hypoxanthine Phosphoribosyltransferase, EC 2.4.2.8
   PRPP + HYXN => PPi + H+ + IMP  (cytosol)
   Genes: bpb:bpr_I2906

19. IMP dehydrogenase, EC 1.1.1.205
   H2O + NAD + IMP <=> XMP + NADH + H+  (cytosol)
   Genes: bhu:bhn_I2184 or rjg:CCGE525_04650 or man:A11S_2223 or bpro:PMF13cell1_04602 or mka:MK1600

20. Xanthosine 5'-Phosphate Phosphohydrolase, EC 3.1.3.5
   H2O + XMP => Phosphate + Xanthosine  (cytosol)
   Genes: bana:BARAN1_0251 or css:Cst_c08990 or hsd:SD1D_0142 or pib:BBD41_29180 or emt:CPZ25_014430 or elm:ELI_2095

21. RXN0-363, EC 3.2.2.1, 3.2.2.8
   H2O + Xanthosine <=> D-Ribose + XAN  (cytosol)
   Genes: camu:CA2015_0053 or anr:Ana3638_09540

22. Xanthosine:Orthophosphate Ribosyltransferase, EC 2.4.2.-, 2.4.2.1
   XAN + Ribose 1-phosphate => Xanthosine + Phosphate  (cytosol)
   Genes: ols:Olsu_1422 or bhu:bhn_I1293 or apv:Apar_0977

23. Xmp:Pyrophosphate Phosphoribosyltransferase, EC 2.4.2.22, 2.4.2.8
   PRPP + XAN => PPi + H+ + XMP  (cytosol)
   Genes: bpb:bpr_I2906

24. Gmp Synthetase, EC 6.3.4.1, 6.3.5.2
   ATP + NH3 + XMP => PPi + AMP + 3 H+ + GMP  (cytosol)
   Genes: cew:EKH84_19770 or csci:HDCHBGLK_01950 or chv:CHELV3228_0390

25. 5'-AMP nucleotidase, EC 3.1.3.5
   GMP + H2O <=> Phosphate + Guanosine  (cytosol)
   Genes: bana:BARAN1_0251 or css:Cst_c08990 or hsd:SD1D_0142 or pib:BBD41_29180 or emt:CPZ25_014430 or elm:ELI_2095

26. Guanosine ribohydrolase, EC 3.2.2.1
   H2O + Guanosine <=> Guanine + beta-D-Ribofuranose  (cytosol)
   Genes: camu:CA2015_0053 or anr:Ana3638_09540

27. Deoxyguanosine:orthophosphate ribosyltransferase, EC 2.4.2.1, 2.4.2.4
   Guanine + deoxyribose-1-phosphate => Deoxyguanosine + Phosphate  (cytosol)
   Genes: ols:Olsu_1422 or bhu:bhn_I1293 or apv:Apar_0977

28. dGTP triphosphohydrolase, EC 3.1.5.1
   H2O + dGTP <=> Deoxyguanosine + H+ + Triphosphate  (cytosol)
   Genes: bpb:bpr_I0919

29. Purine Nucleoside Phosphorylase, EC 2.4.2.1, 2.4.2.15
   Guanine + Ribose 1-phosphate => Guanosine + Phosphate  (cytosol)
   Genes: ols:Olsu_1422 or bhu:bhn_I1293 or apv:Apar_0977

30. Diphosphate 5-Phospho-Alpha-D-Ribosyltransferase, EC 2.4.2.22, 2.4.2.7, 2.4.2.8
   PRPP + Guanine => PPi + H+ + GMP  (cytosol)
   Genes: syf:Synpcc7942_2454 or cbol:CGC65_28935 or bpb:bpr_I2906 or capr:EQM14_01920

31. Guanylate Kinase, EC 2.7.4.8
   ATP + H+ + GMP <=> ADP + GDP  (cytosol)
   Genes: csci:HDCHBGLK_02879 or byl:A4V09_20490

32. GMP synthase, EC 6.3.5.2
   H2O + ATP + L-Glutamine + XMP => PPi + AMP + L-Glutamate + 3 H+ + GMP  (cytosol)
   Genes: cew:EKH84_19770 or csci:HDCHBGLK_01950 or chv:CHELV3228_0390

33. ADENYLOSUCCINATE-SYNTHASE-RXN, EC 6.3.4.4
   GTP + L-Aspartate + IMP => Phosphate + GDP + 2 H+ + Adenylosuccinate  (cytosol)
   Genes: rix:RO1_11300

34. 6-N-(1,2-dicarboxyethyl)AMP AMP-lyase, EC 4.3.2.2
   Adenylosuccinate <=> AMP + Fumarate  (cytosol)
   Genes: byl:A4V09_14710

35. 6-N-(1,2-Dicarboxyethyl)Amp Amp-Lyase, EC 4.3.2.2
   SAICAR <=> Fumarate + AICAR  (cytosol)
   Genes: byl:A4V09_14710

36. 10-Formyltetrahydrofolate:5'-phosphoribosyl-5-amino-4-, EC 2.1.2.3
   10-Formyltetrahydrofolate + AICAR <=> Tetrahydrofolate + FAICAR  (cytosol)
   Genes: bprm:CL3_11080

37. Phosphoribosylglycinamide Formyltransferase, EC 2.1.2.2
   10-Formyltetrahydrofolate + GAR <=> H+ + Tetrahydrofolate + N-Formyl-GAR  (cytosol)
   Genes: rto:RTO_05820

38. Phosphoribosylformylglycinamidine Synthase, EC 6.3.5.3
   H2O + ATP + L-Glutamine + N-Formyl-GAR => ADP + Phosphate + L-Glutamate + H+ + 5'-Phosphoribosylformylglycinamidine  (cytosol)
   Genes: rto:RTO_18040 or hco:LOKO_01542

39. Phosphoribosylformylglycinamidine Cyclo-Ligase, EC 6.3.3.1
   5'-Phosphoribosylformylglycinamidine + ATP <=> AIR + ADP + Phosphate + H+  (cytosol)
   Genes: ruk:A4V00_16220 or erm:EYR00_11420 or clt:CM240_2724 or bpro:PMF13cell1_05378 or csh:Closa_1608

40. IMP 1,2-hydrolase (decyclizing), EC 2.1.2.3, 3.5.4.10
   FAICAR => IMP + H2O  (cytosol)
   Genes: rto:RTO_29260 or bprm:CL3_11080

41. 2'-Deoxyadenosine 5'-monophosphate phosphohydrolase, EC 3.1.3.5
   dAMP + H2O => Phosphate + Deoxyadenosine  (cytosol)
   Genes: bana:BARAN1_0251 or css:Cst_c08990 or mbs:MRBBS_0180 or hsd:SD1D_0142 or pib:BBD41_29180 or emt:CPZ25_014430 or elm:ELI_2095

42. Adp-Ribose Pyrophosphatase, EC 3.6.1.-, 3.6.1.13, 3.6.1.21
   ADPribose + H2O => ribose-5-phosphate + AMP + 2 H+  (cytosol)
   Genes: rto:RTO_17360 or mla:Mlab_0185 or ehl:EHLA_0239 or tit:Thit_1105 or ana:all3899

43. Sulfate Adenylyltransferase, EC 2.7.7.4
   APS + PPi => ATP + Sulfate  (cytosol)
   Genes: brq:CIT40_27720 or bic:LMTR13_03575 or xau:Xaut_1400 or ctyk:CTK_C12920 or star:G3545_22785 or brk:CWS35_01960 or paco:AACT_2993 or gao:A2G06_08380 or rpe:RPE_1761 or ttm:Tthe_1587

44. Adenylylsulfate Kinase, EC 2.7.1.25
   ATP + APS <=> 3-phosphoadenylylsulfate + ADP + H+  (cytosol)
   Genes: brq:CIT40_27720 or bic:LMTR13_03575 or xau:Xaut_1400 or ctyk:CTK_C12920 or star:G3545_22785 or brk:CWS35_01960 or rpe:RPE_1761

45. Phosphoribosylaminoimidazole-Succinocarboxamide Synthetase, EC 6.3.2.6
   5'-Phosphoribosyl-4-carboxy-5-aminoimidazole + ATP + L-Aspartate => SAICAR + ADP + Phosphate + 2 H+  (cytosol)
   Genes: mik:FOE78_19025 or rgn:RGna_04930 or pfac:PFJ30894_00279

46. 2'-Deoxyinosine-5'-triphosphate pyrophosphohydrolase, EC 3.6.1.-, 3.6.1.19
   dITP + H2O => dIMP + PPi + 2 H+  (cytosol)
   Genes: blau:DQQ01_13805 or pbq:C3V37_07720 or hadh:FRZ61_49710 or carg:RSJ17_20490 or ntr:B0W44_04475

47. GTP diphosphohydrolase (diphosphate-forming), EC 3.6.1.19, 3.6.1.8
   H2O + GTP => PPi + 2 H+ + GMP  (cytosol)
   Genes: blau:DQQ01_13805 or pbq:C3V37_07720 or hadh:FRZ61_49710 or carg:RSJ17_20490 or ntr:B0W44_04475

48. Inosine 5'-triphosphate pyrophosphohydrolase, EC 3.6.1.-, 3.6.1.19, 3.6.1.8
   ITP + H2O => PPi + 2 H+ + IMP  (cytosol)
   Genes: blau:DQQ01_13805 or pbq:C3V37_07720 or hadh:FRZ61_49710 or carg:RSJ17_20490 or ntr:B0W44_04475

49. Glutamine Ribosylpyrophosphate 5-Phosphate Amidotransferase, EC 2.4.2.14
   H2O + L-Glutamine + PRPP => 5-Phosphoribosylamine + PPi + L-Glutamate + H+  (cytosol)
   Genes: byl:A4V09_20045 or arf:AR1Y2_0196

50. Phosphoribosylglycinamide Synthetase, EC 6.3.4.13
   ATP + Glycine + 5-Phosphoribosylamine => ADP + Phosphate + H+ + GAR  (cytosol)
   Genes: cso:CLS_19480

51. 5-carboxyamino-1-(5-phospho-D-ribosyl)imidazole carboxymutase, EC 5.4.99.18
   5'-Phosphoribosyl-4-carboxy-5-aminoimidazole => 5-phosphoribosyl-5-carboxyaminoimidazole + H+  (cytosol)
   Genes: eel:EUBELI_00548 or thy:A3L12_03135

52. 3.6.4.9-RXN, EC 3.6.1.15, 3.6.1.3, 3.6.1.5
   H2O + ATP => ADP + Phosphate + H+  (cytosol)
   Genes: alus:STSP2_03331 or saf:SULAZ_1426 or mana:MAMMFC1_02834 or rub:GBA63_18945 or cbv:U729_1694 or arf:AR1Y2_1817 or aaxa:NCTC10138_00241

53. Urate,Nadh:Oxygen Oxidoreductase (5-Hydroxyisourate Forming), EC 1.14.13.113
   Urate + NADH + O2 + H+ => 5-Hydroxyisourate + H2O + NAD  (cytosol)
   Genes: kgy:EHF36_08190

54. 1-(5'-Phosphoribosyl)-5-Amino-4-Imidazolecarboxamide:Pyrophosphate Phosphoribosyltransferase, EC 2.4.2.7
   5-Amino-4-imidazolecarboxyamide + PRPP => AICAR + PPi + H+  (cytosol)
   Genes: syf:Synpcc7942_2454 or cbol:CGC65_28935 or capr:EQM14_01920

55. Atp:Damp Phosphotransferase, EC 2.7.4.11, 2.7.4.3
   ATP + H+ + dAMP <=> dADP + ADP  (cytosol)
   Genes: bpb:bpr_I0615 or cck:Ccar_19720

56. 2'-Deoxyadenosine 5'-diphosphate:oxidized-thioredoxin, EC 1.17.4.1
   ADP + trdrd <=> H2O + dADP + trdox  (cytosol)
   Genes: nfn:NFRAN_1857 or tbe:Trebr_0370 or rgn:RGna_08025 or mkr:MKOR_38700 or fpla:A4U99_14175

57. dATP:pyruvate 2-O-phosphotransferase, EC 2.7.1.40
   Phosphoenolpyruvate + H+ + dADP <=> dATP + Pyruvate  (cytosol)
   Genes: bhu:bhn_I0075

58. GTP:pyruvate 2-O-phosphotransferase, EC 2.7.1.40
   GDP + Phosphoenolpyruvate + H+ <=> Pyruvate + GTP  (cytosol)
   Genes: bhu:bhn_I0075

59. dATP:pyruvate O2-phosphotransferase, EC 2.7.1.40
   Phosphoenolpyruvate + H+ + dGDP <=> Pyruvate + dGTP  (cytosol)
   Genes: bhu:bhn_I0075

60. 2'-Deoxyguanosine 5'-triphosphate diphosphohydrolase, EC 3.6.1.-, 3.6.1.19
   dGTP + H2O => PPi + 2 H+ + dGMP  (cytosol)
   Genes: blau:DQQ01_13805 or pbq:C3V37_07720 or hadh:FRZ61_49710 or carg:RSJ17_20490 or ntr:B0W44_04475

61. 2'-Deoxyguanosine 5'-monophosphate phosphohydrolase, EC 3.1.3.5
   dGMP + H2O => Phosphate + Deoxyguanosine  (cytosol)
   Genes: bana:BARAN1_0251 or css:Cst_c08990 or mbs:MRBBS_0180 or hsd:SD1D_0142 or pib:BBD41_29180 or emt:CPZ25_014430 or elm:ELI_2095

62. Dgmp Phosphotransferase, EC 2.7.4.12, 2.7.4.8
   ATP + H+ + dGMP <=> dGDP + ADP  (cytosol)
   Genes: csci:HDCHBGLK_02879 or byl:A4V09_20490

63. 2'-Deoxyguanosine 5'-diphosphate:oxidized-thioredoxin, EC 1.17.4.1
   GDP + trdrd <=> H2O + dGDP + trdox  (cytosol)
   Genes: nfn:NFRAN_1857 or tbe:Trebr_0370 or rgn:RGna_08025 or mkr:MKOR_38700 or fpla:A4U99_14175

64. Adenylokinase, EC 2.7.4.3
   ATP + AMP + H+ <=> 2 ADP  (cytosol)
   Genes: bpb:bpr_I0615 or cck:Ccar_19720

65. Ureidoglycolase, EC 4.3.2.3
   Ureidoglycolate <=> Glyoxalate + Urea  (cytosol)
   Genes: abao:BEQ56_05840

66. P1,P4-Bis(5'-nucleosyl)-tetraphosphate nucleotidohydrolase, EC 3.6.1.17
   XppppX + H2O => H+ + XMP + XTP  (cytosol)
   Genes: puv:PUV_13500 or hhw:NCTC503_00145

67. XTP pyrophosphohydrolase, EC 3.6.1.-, 3.6.1.19, 3.6.1.66
   XTP + H2O => PPi + 2 H+ + XMP  (cytosol)
   Genes: blau:DQQ01_13805 or pbq:C3V37_07720 or hadh:FRZ61_49710 or carg:RSJ17_20490 or ntr:B0W44_04475

68. Bis(5'-Nucleosyl)-Tetraphosphatase (Asymmetrical), EC 3.6.1.17
   GppppG + H2O => GTP + H+ + GMP  (cytosol)
   Genes: puv:PUV_13500 or hhw:NCTC503_00145

69. APS:ATP adenylyltransferase, EC 2.7.7.53
   ATP + APS => Sulfate + H+ + AppppA  (cytosol)
   Genes: noy:EXE57_16890 or pft:JBW_01007 or ave:Arcve_1131

70. P1,P4-Bis(5'-Adenosyl)-Tetraphosphate Adenylohydrolase, EC 3.6.1.17, 3.6.1.61
   AppppA + H2O <=> ATP + AMP + H+  (cytosol)
   Genes: puv:PUV_13500 or hhw:NCTC503_00145 or dpd:Deipe_3189

71. ADP:ATP adenylyltransferase, EC 2.7.7.53
   ATP + ADP => Phosphate + H+ + AppppA  (cytosol)
   Genes: noy:EXE57_16890 or pft:JBW_01007 or ave:Arcve_1131

72. ATP:carbamate phosphotransferase, EC 2.7.2.2
   ADP + 2 H+ + Carbamoylphosphate => ATP + CO2 + NH3  (cytosol)
   Genes: bpb:bpr_I0197

73. ATP Pyrophosphatase, EC 3.6.1.8
   H2O + ATP => PPi + AMP + 2 H+  (cytosol)
   Genes: nah:F5544_28270

Subsystem: Purine metabolism